Cardiolipin Biosynthesis CL(a-13:0/18:2(9Z,11Z)/a-13:0/i-20:0) (SMP0043354, PW044258)

Organism: Homo sapiens
Category: Disease

Summary
Cardiolipin (CL) is an important component of the inner mitochondrial membrane where it constitutes about 20% of the total lipid composition. It is essential for the optimal function of numerous enzymes that are involved in mitochondrial energy metabolism. (Wikipedia) Cardiolipin biosynthesis occurs mainly in the mitochondria, but there also exists an alternative synthesis route for CDP-diacylglycerol that takes place in the endoplasmic reticulum. This second route may supplement this pathway. All membrane-localized enzymes are coloured dark green in the image. First, dihydroxyacetone phosphate (or glycerone phosphate) from glycolysis is used by the cytosolic enzyme glycerol-3-phosphate dehydrogenase [NAD(+)] to synthesize sn-glycerol 3-phosphate. Second, the mitochondrial outer membrane enzyme glycerol-3-phosphate acyltransferase esterifies an acyl-group to the sn-1 position of sn-glycerol 3-phosphate to form 1-acyl-sn-glycerol 3-phosphate (lysophosphatidic acid or LPA). Third, the enzyme 1-acyl-sn-glycerol-3-phosphate acyltransferase converts LPA into phosphatidic acid (PA or 1,2-diacyl-sn-glycerol 3-phosphate) by esterifying an acyl-group to the sn-2 position of the glycerol backbone. PA is then transferred to the inner mitochondrial membrane to continue cardiolipin synthesis. Fourth, magnesium-dependent phosphatidate cytidylyltransferase catalyzes the conversion of PA into CDP-diacylglycerol. Fifth, CDP-diacylglycerol--glycerol-3-phosphate 3-phosphatidyltransferase synthesizes phosphatidylglycerophosphate (PGP). Sixth, phosphatidylglycerophosphatase and protein-tyrosine phosphatase dephosphorylates PGP to form phosphatidylglycerol (PG). Last, cardiolipin synthase catalyzes the synthesis of cardiolipin by transferring a phosphatidyl group from a second CDP-diacylglycerol to PG. It requires a divalent metal cation cofactor. Newly synthesized cardiolipins undergo remodeling, a process carried out by the enzyme tafazzin. A mutated tafazzin gene disrupts this post-synthetic remodeling and causes Barth syndrome (BTHS), an X-linked human disease (PMID: 16973164). BTHS patients seem to lack acyl specificity and consequently, many potential cardiolipin species can exist (PMID: 16226238).

Reactions and transport
1. NADH + Dihydroxyacetone phosphate + Hydrogen Ion => NAD + Glycerol 3-phosphate; catalyst: Glycerol-3-phosphate dehydrogenase [NAD(+)], cytoplasmic (GPD1)
2. Anteisotridecanoyl-CoA + Glycerol 3-phosphate => Coenzyme A + LPA(a-13:0/0:0); catalyst: Glycerol-3-phosphate acyltransferase 1, mitochondrial (GPAM)
3. LPA(a-13:0/0:0) + (9Z,11Z)-Octadecadienoyl-CoA => Coenzyme A + PA(a-13:0/18:2(9Z,11Z)); catalyst: 1-acyl-sn-glycerol-3-phosphate acyltransferase epsilon (AGPAT5)
4. Cytidine triphosphate + PA(a-13:0/18:2(9Z,11Z)) => CDP-DG(a-13:0/18:2(9Z,11Z)) + Pyrophosphate; catalyst: Phosphatidate cytidylyltransferase 2 (CDS2); EC 2.7.7.41
5. CDP-DG(a-13:0/18:2(9Z,11Z)) + Glycerol 3-phosphate => Cytidine monophosphate + PGP(a-13:0/18:2(9Z,11Z)); catalyst: CDP-diacylglycerol--glycerol-3-phosphate 3-phosphatidyltransferase, mitochondrial (PGS1); EC 2.7.8.5
6. Water + PGP(a-13:0/18:2(9Z,11Z)) => PG(a-13:0/18:2(9Z,11Z)) + Phosphate; catalyst: Phosphatidylglycerophosphatase and protein-tyrosine phosphatase 1 (PTPMT1)
7. PG(a-13:0/18:2(9Z,11Z)) + CDP-DG(a-13:0/i-20:0) => Cytidine monophosphate + CL(a-13:0/18:2(9Z,11Z)/a-13:0/i-20:0); catalyst: Cardiolipin synthase (CRLS1)

Linked pathways
Glycolysis via Dihydroxyacetone phosphate

Proteins
Phosphatidate cytidylyltransferase 2 (CDS2, O95674); Cardiolipin synthase (CRLS1, Q9UJA2); CDP-diacylglycerol--glycerol-3-phosphate 3-phosphatidyltransferase, mitochondrial (PGS1, Q32NB8); Glycerol-3-phosphate acyltransferase 1, mitochondrial (GPAM, Q9HCL2); Glycerol-3-phosphate dehydrogenase [NAD(+)], cytoplasmic (GPD1, P21695); Phosphatidylglycerophosphatase and protein-tyrosine phosphatase 1 (PTPMT1, Q8WUK0); 1-acyl-sn-glycerol-3-phosphate acyltransferase epsilon (AGPAT5, Q9NUQ2)

Metabolites
(9Z,11Z)-Octadecadienoyl-CoA; Anteisotridecanoyl-CoA; CDP-DG(a-13:0/18:2(9Z,11Z)); CDP-DG(a-13:0/i-20:0); CL(a-13:0/18:2(9Z,11Z)/a-13:0/i-20:0); Coenzyme A; Cytidine monophosphate; Cytidine triphosphate; Dihydroxyacetone phosphate; Glycerol 3-phosphate; Hydrogen Ion; LPA(a-13:0/0:0); NAD; NADH; PA(a-13:0/18:2(9Z,11Z)); PG(a-13:0/18:2(9Z,11Z)); PGP(a-13:0/18:2(9Z,11Z)); Phosphate; Pyrophosphate; Water

References
PMID 16678169, PMID 21173190, PMID 22409430, PMID 18238778, PMID 16460752, PMID 24549054, PMID 7772607, PMID 14702039, PMID 17974005